Beta-alanine metabolism in Acinetobacter baumannii AB 908 13
Subsystem of AGORA2 Acinetobacter baumannii AB 908 13, a genome-scale metabolic model of Acinetobacter baumannii AB 908 13, version 2.01. It holds 5 reactions and 10 genes.

1. Aminobutyraldehyde Dehydrogenase (ABUTD), EC 1.2.1.-, 1.2.1.19, 1.2.1.3
   4-Aminobutanal + H2O + NAD+ → 4-Aminobutanoate + 2 H+ + NADH  (cytosol)
   Genes: (B763_RS0108385 or B763_RS0112855 or B763_RS0112660 or B763_RS0115965 or B763_RS0112250 or B763_RS0104745 or B763_RS0105430) or B763_RS0116005
   Rhea 19108; KEGG R02549; MetaNetX MNXR95191

2. 4-Aminobutyraldehyde:nad[c]+ oxidoreductase (ABUTR), EC 1.2.1.3
   4-Aminobutanal + H2O + NADP+ ⇌ 4-Aminobutanoate + 2 H+ + NADPH  (cytosol)
   Genes: B763_RS0104745 or B763_RS0115965 or B763_RS0112250 or B763_RS0112855 or B763_RS0112660 or B763_RS0108385 or B763_RS0105430
   MetaNetX MNXR14923

3. Aspartate 1-Decarboxylase (ASP1DC), EC 4.1.1.11, 4.1.1.15
   L-aspartate + H+ → beta-alanine + CO2  (cytosol)
   Genes: 1221267.3.771.peg
   Rhea 19500; KEGG R00489; MetaNetX MNXR96077

4. B-alanine-pyruvate aminotransferase (APATr), EC 2.6.1.18
   beta-alanine + Pyruvate ⇌ L-alanine + 3-oxopropanoate  (cytosol)
   Genes: B763_RS0107060
   MetaNetX MNXR738

5. Beta-Aminopropion Aldehyde:NAD+ Oxidoreductase (BAMPPALDOX)
   beta-Aminopropion aldehyde + H2O + NAD+ → beta-alanine + 2 H+ + NADH  (cytosol)
   Genes: B763_RS0112660 or B763_RS0112855 or B763_RS0108385 or B763_RS0112250 or B763_RS0115965 or B763_RS0104745 or B763_RS0105430
   MetaNetX MNXR95891